Pentose and glucuronate interconversions in Pseudomonas aeruginosa
Subsystem of Pseudomonas_aeruginosa_BLD16_1_SEED_model (liaochen1988/Source_code_for_Pseudomonas_Metabolomics_Paper), a genome-scale metabolic model of Pseudomonas aeruginosa. It holds 7 reactions and 14 genes.
The model file names no subsystems; reactions are grouped by the subsystem or pathway that their identifiers have in BiGG, VMH, KEGG or MetaCyc, so a group may be only a fragment of its pathway.

reaction | equation | compartment | EC | gene rule | PMID
L Arabinose aldose ketose isomerase | L-Arabinose ⇌ L-Ribulose | cytosol_0 | 5.3.1.4 | fig|287.6642.peg.3043 or fig|287.6642.peg.1536 or fig|287.6642.peg.3320 or fig|287.6642.peg.6490 or fig|287.6642.peg.1579 | -
D xylose aldose ketose isomerase | Xylose ⇌ D-Lyxulose | cytosol_0 | 5.3.1.5 | fig|287.6642.peg.5638 | -
ATP:D-xylulose 5-phosphotransferase | ATP + D-Lyxulose ⇌ ADP + H+ + D-Xylulose5-phosphate | cytosol_0 | 2.7.1.17 | fig|287.6642.peg.3203 | -
UTP:alpha-D-glucose-1-phosphate uridylyltransferase | UTP + Glucose-1-phosphate ⇌ PPi + UDP-glucose | cytosol_0 | 2.7.7.9 | fig|287.6642.peg.3590 | -
UDP glucose NAD 6 oxidoreductase | H2O + 2 NAD + UDP-glucose ⇌ 2 NADH + 3 H+ + UDPglucuronate | cytosol_0 | 1.1.1.22 | fig|287.6642.peg.1528 or fig|287.6642.peg.3591 | -
L-ribulose-5-phosphate 3-epimerase | L-ribulose-5-phosphate ⇌ L-Xylulose 5-phosphate | cytosol_0 | 5.-.-.-, 5.1.3.1, 5.1.3.22 | fig|287.6642.peg.6457 or fig|287.6642.peg.1918 | -
L xylulose 1 phosphate glycolaldehyde lyase glycerone phosphate forming | L-Xylulose 1-phosphate ⇌ Glycerone-phosphate + Glycolaldehyde | cytosol_0 | 4.1.2.19 | fig|287.6642.peg.1468 or fig|287.6642.peg.2364 | -

Genes: fig|287.6642.peg.1528, fig|287.6642.peg.3591, fig|287.6642.peg.3203, fig|287.6642.peg.3043, fig|287.6642.peg.1536, fig|287.6642.peg.3320, fig|287.6642.peg.6490, fig|287.6642.peg.1579, fig|287.6642.peg.5638, fig|287.6642.peg.3590, fig|287.6642.peg.6457, fig|287.6642.peg.1918, fig|287.6642.peg.1468, fig|287.6642.peg.2364